AGORA2 Escherichia coli DEC10B: Pyrimidine catabolism
Organism: Escherichia coli DEC10B
16 reactions and 16 genes.

1. ATP:2-deoxy-5-hydroxymethylcytidine-5-diphosphate phosphotransferase
   2-Deoxy-5-hydroxymethylcytidine-5-diphosphate + ATP <=> 2-Deoxy-5-hydroxymethylcytidine-5-triphosphate + ADP  (cytosol)
   Genes: WP_000963837.1

2. Cytosine Deaminase, EC 3.5.4.1
   cytosine + H2O + H+ => Ammonium + uracil  (cytosol)
   Genes: WP_001299008.1 or BE88_RS03325
   Rhea 20608; KEGG R00974; MetaNetX MNXR96927

3. Pyrimidine-Nucleoside Phosphorylase (Uracil), EC 2.4.2.2, 2.4.2.3
   phosphate + Uridine <=> alpha-D-Ribose 1-phosphate + uracil  (cytosol)
   Genes: BE88_RS25165 or WP_000045177.1
   Rhea 24391; KEGG R01876; MetaNetX MNXR103377

4. dCTP aminohydrolase (dUMP-forming)
   dCTP + 2 H2O => dUMP + Ammonium + Diphosphate  (cytosol)
   Genes: BE88_RS16385 or WP_000553555.1
   MetaNetX MNXR93919

5. 5-Nucleotidase (dUMP), EC 3.1.3.5, 3.1.3.89
   dUMP + H2O => Deoxyuridine + phosphate  (cytosol)
   Genes: BE88_RS04090 or BE88_RS20595
   Rhea 29358; KEGG R02102; MetaNetX MNXR102028

6. Dihydropyrimidinase (5, 6-Dihydrouracil), EC 3.5.2.2
   5,6-dihydrouracil + H2O => N-carbamoyl-beta-alaninate + H+  (cytosol)
   Genes: BE88_RS28420
   Rhea 16124; KEGG R02269; MetaNetX MNXR97432

7. Dihydropyrimidinase (Dihydrothymine), EC 3.5.2.2
   5,6-dihydrothymine + H2O => 3-Ureidoisobutyrate + H+  (cytosol)
   Genes: BE88_RS28420
   MetaNetX MNXR97433

8. DUTP Diphosphatase, EC 3.6.1.-, 3.6.1.23, 3.6.1.9
   dUTP + H2O => dUMP + H+ + Diphosphate  (cytosol)
   Genes: BE88_RS22475 or WP_001305111.1 or WP_000892317.1
   Rhea 10251; KEGG R02100; MetaNetX MNXR97822

9. 5-Methylcytosine aminohydrolase, EC 3.5.4.1
   5-Methylcytosine + H2O + H+ => Ammonium + Thymine  (cytosol)
   Genes: WP_001299008.1 or BE88_RS03325
   MetaNetX MNXR83288

10. Thymidine Phosphorylase, EC 2.4.2.2, 2.4.2.4
   phosphate + Thymidine <=> 2-Deoxy-D-ribose 1-phosphate + Thymine  (cytosol)
   Genes: BE88_RS01280 or WP_000477811.1
   KEGG R01570; MetaNetX MNXR104887

11. 5-Nucleotidase (UMP), EC 3.1.3.5
   H2O + UMP => phosphate + Uridine  (cytosol)
   Genes: BE88_RS04090
   Rhea 29362; KEGG R00963; MetaNetX MNXR102032

12. 5-Nucleotidase (dCMP), EC 3.1.3.5, 3.1.3.89
   dCMP + H2O => Deoxycytidine + phosphate  (cytosol)
   Genes: BE88_RS04090
   Rhea 29366; KEGG R01664; MetaNetX MNXR102033

13. Deoxycytidine Deaminase, EC 3.5.4.5
   Deoxycytidine + H2O + H+ => Deoxyuridine + Ammonium  (cytosol)
   Genes: (BE88_RS16385 or WP_000553555.1) or BE88_RS04455
   Rhea 13436; KEGG R02485; MetaNetX MNXR97207

14. 5-Nucleotidase (CMP), EC 3.1.3.5, 3.1.3.91
   CMP + H2O => Cytidine + phosphate  (cytosol)
   Genes: BE88_RS04090
   Rhea 29370; KEGG R00511; MetaNetX MNXR102034

15. Cytidine Deaminase, EC 3.5.4.5
   Cytidine + H2O + H+ => Ammonium + Uridine  (cytosol)
   Genes: (WP_000553555.1 or BE88_RS16385) or BE88_RS04455
   Rhea 16072; KEGG R01878; MetaNetX MNXR97039

16. 5-Nucleotidase (dTMP), EC 3.1.3.35, 3.1.3.5, 3.1.3.89
   dTMP + H2O => phosphate + Thymidine  (cytosol)
   Genes: BE88_RS04090
   Rhea 11083; KEGG R01569; MetaNetX MNXR102035

Genes: WP_000963837.1, WP_001299008.1, BE88_RS03325, WP_000553555.1, BE88_RS16385, BE88_RS04455, BE88_RS28420, BE88_RS22475, WP_001305111.1, WP_000892317.1, BE88_RS04090, BE88_RS20595, BE88_RS25165, WP_000045177.1, BE88_RS01280, WP_000477811.1